One subsystem of SRR9220484.asm1 (Gibbons-Lab/2021_microbiome_course_data), a genome-scale metabolic model of an organism or community that the file does not name: 211 reactions and 254 genes (part 1 of 2).
The model file names no subsystems; reactions are grouped by the subsystem or pathway that their identifiers have in BiGG, VMH, KEGG or MetaCyc, so a group may be only a fragment of its pathway.

1. S-Propane-1,2-diol facilitated transport
   (S)-Propane-1,2-diol [extracellular space] ⇌ (S)-Propane-1,2-diol [cytosol]
   Genes: k141_27_87
   MetaNetX MNXR94684

2. Lacaldehyde reductase (S-propane-1,2-diol forming), EC 1.1.1.77
   H+ + L-Lactaldehyde + NADH ⇌ (S)-Propane-1,2-diol + NAD+  (cytosol)
   Genes: k141_30_141 or k141_70_107
   Rhea 15933, 15934; KEGG R02258; MetaNetX MNXR95714

3. Propanediol dehydratase, EC 4.2.1.28
   (S)-Propane-1,2-diol → H2O + Propanal  (cytosol)
   Genes: (k141_27_90 and k141_27_91 and k141_27_92) or (k141_27_90 and k141_27_91 and k141_27_92 and k141_27_93 and k141_27_94)
   MetaNetX MNXR103104

4. Aldehyde dehydrogenase (propanal, NADP)
   H2O + NADP+ + Propanal → 2 H+ + NADPH + Propionate (n-C3:0)  (cytosol)
   Genes: k141_133_5 or k141_72_125 or k141_7_247
   MetaNetX MNXR95754

5. Acetate-CoA ligase (ADP-forming), EC 6.2.1.13
   ATP + CoA + Propionate (n-C3:0) → ADP + Phosphate + Propanoyl-CoA  (cytosol)
   Genes: k141_113_69 or k141_70_86
   MetaNetX MNXR95221

6. 2-methylcitrate synthase, EC 2.3.3.5
   H2O + Oxaloacetate + Propanoyl-CoA → 2-Methylcitrate + CoA + H+  (cytosol)
   Genes: k141_70_84
   Rhea 23780, 23781; KEGG R00931; MetaNetX MNXR101417

7. 2-methylcitrate dehydratase, EC 4.2.1.79
   2-Methylcitrate → Cis-2-Methylaconitate + H2O  (cytosol)
   Genes: k141_70_85
   Rhea 17725, 17726; KEGG R04424; MetaNetX MNXR101413

8. 2-methylisocitrate dehydratase, EC 4.2.1.99
   Cis-2-Methylaconitate + H2O ⇌ Methylisocitrate  (cytosol)
   Genes: k141_109_66 or k141_35_23 or k141_74_210
   Rhea 17941, 17942; KEGG R04425; MetaNetX MNXR101580

9. Methylisocitrate lyase, EC 4.1.3.30
   Methylisocitrate ⇌ Pyruvate + Succinate  (cytosol)
   Genes: k141_113_131 or k141_70_83
   Rhea 16809, 16810; KEGG R00409; MetaNetX MNXR101415

10. 2-dehydro-3-deoxy-6-phosphogalactonate aldolase, EC 4.1.2.21, 4.1.2.55
   2-Dehydro-3-deoxy-D-galactonate 6-phosphate ⇌ Glyceraldehyde 3-phosphate + Pyruvate  (cytosol)
   Genes: k141_75_36
   Rhea 24464, 24465; KEGG R01064; MetaNetX MNXR97220

11. Glyceraldehyde-3-phosphate phosphatase
   Glyceraldehyde 3-phosphate + H2O → D-Glyceraldehyde + Phosphate  (cytosol)
   Genes: k141_147_172

12. Alcohol dehydrogenase (glycerol), EC 1.1.1.21, 1.1.1.72
   D-Glyceraldehyde + H+ + NADH ⇌ Glycerol + NAD+  (cytosol)
   Genes: k141_133_4 or k141_133_5 or k141_142_4 or k141_162_35 or k141_18_3 or k141_70_107 or k141_7_18 or k141_7_247
   Rhea 30027, 30028; KEGG R01036; MetaNetX MNXR95709

13. Glycerol dehydrogenase, EC 1.1.1.6
   Glycerol + NAD+ → Dihydroxyacetone + H+ + NADH  (cytosol)
   Genes: k141_107_44 or k141_14_15
   Rhea 13769, 13770; KEGG R01034; MetaNetX MNXR100326

14. Dihydroxyacetone phosphotransferase, EC 2.7.1.121
   Dihydroxyacetone + Phosphoenolpyruvate → Dihydroxyacetone phosphate + Pyruvate  (cytosol)
   Genes: (k141_162_73 and k141_162_74) or (k141_104_143 and k141_162_73 and k141_162_74) or (k141_104_142 and k141_104_143 and k141_162_73 and k141_162_74 and k141_162_75)
   Rhea 18381, 18382; KEGG R01012; MetaNetX MNXR97364

15. Alkaline phosphatase, EC 3.1.3.1, 3.1.3.2
   Dihydroxyacetone phosphate + H2O → Dihydroxyacetone + Phosphate  (cytosol)
   Genes: k141_144_10 or k141_30_35
   Rhea 51728, 51729; KEGG R01010; MetaNetX MNXR95764

16. L-fuculose 1-phosphate aldolase, EC 4.1.2.17
   L-Fuculose 1-phosphate ⇌ Dihydroxyacetone phosphate + L-Lactaldehyde  (cytosol)
   Genes: k141_30_142 or k141_72_62
   Rhea 12933, 12934; KEGG R02262; MetaNetX MNXR99470

17. Glycerol-3-phosphate dehydrogenase (NADP), EC 1.1.1.94
   Glycerol 3-phosphate + NADP+ ⇌ Dihydroxyacetone phosphate + H+ + NADPH  (cytosol)
   Genes: k141_64_63
   Rhea 11096, 11097; KEGG R00844; MetaNetX MNXR99877

18. Rhamnulose-1-phosphate aldolase, EC 4.1.2.19
   L-Rhamnulose 1-phosphate ⇌ Dihydroxyacetone phosphate + L-Lactaldehyde  (cytosol)
   Genes: k141_115_54 or k141_115_56
   Rhea 19689, 19690; KEGG R02263; MetaNetX MNXR104043

19. Tagatose-bisphosphate aldolase, EC 4.1.2.40
   D-Tagatose 1,6-biphosphate ⇌ Dihydroxyacetone phosphate + Glyceraldehyde 3-phosphate  (cytosol)
   Genes: k141_7_121 or (k141_128_30 and k141_128_31) or (k141_7_121 and k141_7_128)
   Rhea 22948, 22949; KEGG R01069; MetaNetX MNXR104798

20. Lactaldehyde dehydrogenase, EC 1.2.1.22
   H2O + L-Lactaldehyde + NAD+ → 2 H+ + L-Lactate + NADH  (cytosol)
   Genes: k141_104_172 or k141_109_37 or k141_133_5 or k141_155_10 or k141_48_18 or k141_70_60
   Rhea 14277, 14278; KEGG R01446; MetaNetX MNXR101018

21. Lacaldehyde reductase (S-propane-1,2-diol forming)
   H+ + L-Lactaldehyde + NADPH → (S)-Propane-1,2-diol + NADP+  (cytosol)
   Genes: k141_70_77

22. Glycerol kinase, EC 2.7.1.30
   ATP + Glycerol → ADP + Glycerol 3-phosphate + H+  (cytosol)
   Genes: k141_115_78 or k141_30_119 or k141_30_145
   Rhea 21644, 21645; KEGG R00847; MetaNetX MNXR100348

23. Glycerol-3-phosphatase, EC 3.1.3.2, 3.1.3.21
   Glycerol 3-phosphate + H2O → Glycerol + Phosphate  (cytosol)
   Genes: k141_104_41 or k141_107_98 or k141_74_155
   KEGG R00841; MetaNetX MNXR99894

24. 3-oxoacid CoA-transferase (Succinyl-CoA: 3-methylbutanoate)
   3-Methylbutanoic acid + Succinyl-CoA ⇌ Isovaleryl-CoA + Succinate  (cytosol)
   Genes: k141_53_81
   MetaNetX MNXR102149

25. 3-Methylbutanoyl-CoA:(acceptor) 2,3-oxidoreductase, EC 1.3.8.4, 1.3.8.7, 1.3.99.10
   FAD + Isovaleryl-CoA ⇌ 3-Methylbut-2-enoyl-CoA + FADH2  (cytosol)
   Genes: k141_35_97
   Rhea 12276, 12277; KEGG R04095; MetaNetX MNXR95318

26. Propanoyl-CoA: succinate CoA-transferase, EC 2.8.3.1
   Propanoyl-CoA + Succinate → Propionate (n-C3:0) + Succinyl-CoA  (cytosol)
   Genes: k141_53_81
   MetaNetX MNXR103103

27. Propionate kinase, EC 2.7.2.15
   ADP + Propanoyl phosphate ⇌ ATP + Propionate (n-C3:0)  (cytosol)
   Genes: k141_104_44 or k141_147_3 or k141_7_143
   MetaNetX MNXR95897

28. Methylmalonyl-CoA mutase
   Succinyl-CoA → (S)-Methylmalonyl-CoA  (cytosol)
   Genes: k141_53_78
   MetaNetX MNXR101660

29. Methylmalonyl-CoA decarboxylase, EC 4.1.1.41, 4.1.1.9
   H+ + (S)-Methylmalonyl-CoA → CO2 + Propanoyl-CoA  (cytosol)
   Genes: k141_53_80
   Rhea 21396, 21397; KEGG R00923; MetaNetX MNXR101656

30. Propanoyl-CoA:NADP+ 2-oxidoreductase, EC 1.3.1.-, 1.3.1.84
   NADP+ + Propanoyl-CoA ⇌ H+ + NADPH + Propenoyl-CoA  (cytosol)
   Genes: k141_7_18
   Rhea 26454, 26455; KEGG R00919; MetaNetX MNXR102415

31. Phosphate acetyltransferase, EC 2.3.1.222, 2.3.1.8
   Phosphate + Propanoyl-CoA → CoA + Propanoyl phosphate  (cytosol)
   Genes: k141_104_180 or k141_104_45 or k141_27_97
   Rhea 28046, 28047; KEGG R00921; MetaNetX MNXR102416

32. Methylmalonyl-CoA epimerase, EC 5.1.99.1
   (R)-Methylmalonyl-CoA ⇌ (S)-Methylmalonyl-CoA  (cytosol)
   Rhea 20553, 20554; KEGG R02765; MetaNetX MNXR101657

33. Methylmalonyl-CoA mutase, EC 5.4.99.2
   Succinyl-CoA → (R)-Methylmalonyl-CoA  (cytosol)
   Genes: k141_53_78
   Rhea 22888, 22889; KEGG R00833; MetaNetX MNXR101661

34. 1,3-propanediol dehydrogenase
   3-Hydroxypropanal + H+ + NADPH ⇌ 1,3-Propanediol + NADP+  (cytosol)
   Genes: k141_7_247

35. 2-dehydro-D-gluconate reductase (NADH)
   2-Dehydro-D-gluconate + H+ + NADH → D-Gluconate + NAD+  (cytosol)
   Genes: k141_133_43
   Rhea 27910, 27911; MetaNetX MNXR94783

36. 5-keto-D-gluconate 5-reductase
   D-Gluconate + NAD+ ⇌ 5-Dehydro-D-gluconate + H+ + NADH  (cytosol)
   Genes: k141_30_117 or k141_30_183

37. 5-dehydro-D-gluconate reductase, EC 1.1.1.69
   5-Dehydro-D-gluconate + H+ + NADPH → D-Gluconate + NADP+  (cytosol)
   Genes: k141_30_117
   Rhea 23936, 23937; KEGG R01740; MetaNetX MNXR95065

38. Gluconokinase, EC 2.7.1.12
   ATP + D-Gluconate → 6-Phospho-D-gluconate + ADP + H+  (cytosol)
   Genes: k141_133_32 or k141_30_119 or k141_56_101
   Rhea 19433, 19434; KEGG R01737; MetaNetX MNXR100390

39. Phosphogluconate phosphatase
   6-Phospho-D-gluconate + H2O → D-Gluconate + Phosphate  (cytosol)
   Genes: k141_30_35 or k141_75_58

40. L-idonate 5-dehydrogenase, EC 1.1.1.264, 1.1.1.366
   5-Dehydro-D-gluconate + H+ + NADH ⇌ L-Idonate + NAD+  (cytosol)
   Rhea 21172, 21173; KEGG R05683; MetaNetX MNXR100801

41. 2-dehydro-D-gluconate reductase (NADPH), EC 1.1.1.215
   2-Dehydro-D-gluconate + H+ + NADPH → D-Gluconate + NADP+  (cytosol)
   Genes: k141_133_43
   Rhea 16653, 16654; KEGG R01739; MetaNetX MNXR94784

42. 2hh24dd hydratase
   2-Hydroxyhepta-2-4-dienedioate + H2O → 2,4-Dihydroxyhept-2-enedioate  (cytosol)
   Genes: k141_72_180
   MetaNetX MNXR137939

43. 2,4-dihydroxyhept-2-ene-1,7-dioic acid aldolase, EC 4.1.2.52
   2,4-Dihydroxyhept-2-enedioate → Pyruvate + Succinic semialdehyde  (cytosol)
   Genes: k141_72_179 or (k141_19_6 and k141_72_179)
   KEGG R01647; MetaNetX MNXR138233

44. 3-hydroxycinnamate hydroxylase, EC 1.14.13.127
   3-hydroxycinnamic acid + H+ + NADH + O2 → 2,3-dihydroxicinnamic acid + H2O + NAD+  (cytosol)
   Genes: k141_70_98
   Rhea 27846, 27847; KEGG R06787; MetaNetX MNXR94893

45. 2,3-dihydroxycinnamate 1,2-dioxygenase, EC 1.13.11.16
   2,3-dihydroxicinnamic acid + O2 → H+ + 2-hydroxy-6-ketononatrienedioate  (cytosol)
   Genes: k141_70_99
   KEGG R06788; MetaNetX MNXR97379

46. 2-hydroxy-6-ketononotrienedioate hydrolase, EC 3.7.1.14
   H2O + 2-hydroxy-6-ketononatrienedioate → Fumarate + H+ + 2-Oxopent-4-enoate  (cytosol)
   Genes: k141_70_100
   MetaNetX MNXR138519

47. 2-oxopent-4-enoate hydratase, EC 4.2.1.80
   H2O + 2-Oxopent-4-enoate → 4-Hydroxy-2-oxopentanoate  (cytosol)
   Genes: k141_70_101 or k141_72_180
   Rhea 22580, 22581; MetaNetX MNXR126136

48. 4-hydroxy-2-oxopentanoate aldolase, EC 4.1.2.n4, 4.1.3.39
   4-Hydroxy-2-oxopentanoate → Acetaldehyde + Pyruvate  (cytosol)
   Genes: k141_70_103
   KEGG R00750; MetaNetX MNXR100679

49. Aldehyde dehydrogenase (acetaldehyde, NAD), EC 1.2.1.3, 1.2.1.5
   Acetaldehyde + H2O + NAD+ → Acetate + 2 H+ + NADH  (cytosol)
   Genes: k141_104_172 or k141_109_37 or k141_133_5 or k141_147_153 or k141_30_7 or k141_48_18 or k141_70_60
   Rhea 25294, 25295; KEGG R00710; MetaNetX MNXR95749

50. Aldehyde dehydrogenase (acetaldehyde, NADP), EC 1.2.1.-, 1.2.1.4, 1.2.1.5
   Acetaldehyde + H2O + NADP+ → Acetate + 2 H+ + NADPH  (cytosol)
   Genes: k141_104_172 or k141_121_3 or k141_133_5 or k141_70_60 or k141_72_125 or k141_7_247 or k141_7_253
   Rhea 25298, 25299; KEGG R00711; MetaNetX MNXR95750

51. 3-(3-hydroxy-phenyl)propionate hydroxylase, EC 1.14.13.127
   3-(3-hydroxy-phenyl)propionate + H+ + NADH + O2 → 3-(2,3-Dihydroxyphenyl)propanoate + H2O + NAD+  (cytosol)
   Genes: k141_70_98
   Rhea 24785, 24786; KEGG R06786; MetaNetX MNXR94903

52. 2,3-dihydroxypheylpropionate 1,2-dioxygenase, EC 1.13.11.16
   3-(2,3-Dihydroxyphenyl)propanoate + O2 → H+ + 2-Hydroxy-6-oxonona-2,4-diene-1,9-dioate  (cytosol)
   Genes: k141_70_99
   Rhea 23840, 23841; KEGG R04376; MetaNetX MNXR100695

53. 2-hydroxy-6-ketonona-2,4-dienedioic acid hydrolase, EC 3.7.1.14
   H2O + 2-Hydroxy-6-oxonona-2,4-diene-1,9-dioate → H+ + 2-Oxopent-4-enoate + Succinate  (cytosol)
   Genes: k141_70_100
   MetaNetX MNXR138518

54. Alpha-amylase
   1,4-alpha-D-glucan → Maltohexaose  (cytosol)
   Genes: k141_27_24
   MetaNetX MNXR95153

55. Amylomaltase (maltohexaose), EC 2.4.1.25
   Maltose + Maltohexaose → D-Glucose + Maltoheptaose  (cytosol)
   Genes: k141_56_74
   MetaNetX MNXR95803

56. Xylose isomerase, EC 5.3.1.5
   D-Glucose ⇌ D-Fructose  (cytosol)
   Genes: k141_133_31
   Rhea 28546, 28547; KEGG R00307; MetaNetX MNXR105254

57. Hexokinase (D-fructose:ATP), EC 2.7.1.1, 2.7.1.4
   ATP + D-Fructose → ADP + D-Fructose 6-phosphate + H+  (cytosol)
   Genes: k141_104_96 or k141_128_117 or k141_133_70 or k141_145_109
   KEGG R00867; MetaNetX MNXR100614

58. D-fructose 6-phosphate phosphatase
   D-Fructose 6-phosphate + H2O → D-Fructose + Phosphate  (cytosol)
   Genes: k141_104_41 or k141_30_35 or k141_74_155 or k141_75_40 or k141_88_59
   MetaNetX MNXR99077

59. Mannitol-1-phosphate 5-dehydrogenase, EC 1.1.1.17
   D-Mannitol 1-phosphate + NAD+ ⇌ D-Fructose 6-phosphate + H+ + NADH  (cytosol)
   Genes: k141_64_74
   Rhea 19661, 19662; KEGG R02703; MetaNetX MNXR101311

60. Mannose-6-phosphate isomerase, EC 5.3.1.8
   D-Mannose 6-phosphate ⇌ D-Fructose 6-phosphate  (cytosol)
   Genes: k141_27_131 or k141_47_103
   KEGG R01819; MetaNetX MNXR101382

61. Sorbitol-6-phosphate dehydrogenase, EC 1.1.1.140
   NAD+ + D-Sorbitol 6-phosphate ⇌ D-Fructose 6-phosphate + H+ + NADH  (cytosol)
   Genes: k141_30_46
   Rhea 19837, 19838; KEGG R05607; MetaNetX MNXR104285

62. Maltodextrin glucosidase (maltoheptaose), EC 3.2.1.20
   H2O + Maltoheptaose → D-Glucose + Maltohexaose  (cytosol)
   Genes: k141_145_101 or k141_72_103 or k141_74_159
   MetaNetX MNXR101623

63. Maltodextrin glucosidase (maltohexaose), EC 3.2.1.20
   H2O + Maltohexaose → D-Glucose + Maltopentaose  (cytosol)
   Genes: k141_145_101 or k141_72_103 or k141_74_159
   MetaNetX MNXR101622

64. Amylomaltase (maltopentaose), EC 2.4.1.25
   Maltose + Maltopentaose → D-Glucose + Maltohexaose  (cytosol)
   Genes: k141_56_74
   MetaNetX MNXR95802

65. Maltodextrin phosphorylase (maltohexaose), EC 2.4.1.1
   Maltohexaose + Phosphate ⇌ D-Glucose 1-phosphate + Maltopentaose  (cytosol)
   Genes: k141_56_75
   Rhea 29683, 29684; MetaNetX MNXR101633

66. Maltodextrin phosphorylase (maltopentaose), EC 2.4.1.1
   Maltopentaose + Phosphate ⇌ D-Glucose 1-phosphate + Maltotetraose  (cytosol)
   Genes: k141_56_75
   Rhea 29647, 29648; MetaNetX MNXR101632

67. Maltodextrin phosphorylase (maltoheptaose), EC 2.4.1.1
   Maltoheptaose + Phosphate ⇌ D-Glucose 1-phosphate + Maltohexaose  (cytosol)
   Genes: k141_56_75
   MetaNetX MNXR101634

68. Phosphoglucomutase, EC 5.4.2.2, 5.4.2.5, 5.4.2.8
   D-Glucose 1-phosphate ⇌ D-Glucose 6-phosphate  (cytosol)
   Genes: k141_107_111 or k141_27_130 or k141_30_35 or k141_64_59 or k141_75_58 or k141_7_88
   KEGG R08639; MetaNetX MNXR102548

69. Fructoselysine phosphate deglycase
   Fructoselysine Phosphate + H2O ⇌ D-Glucose 6-phosphate + L-Lysine  (cytosol)
   MetaNetX MNXR99653

70. Alpha,alpha-trehalose-phosphate synthase (UDP-forming), EC 2.4.1.15
   D-Glucose 6-phosphate + UDPglucose → H+ + Alpha,alpha'-Trehalose 6-phosphate + UDP  (cytosol)
   Genes: k141_147_4
   Rhea 18889, 18890; KEGG R00836, R06043; MetaNetX MNXR143415

71. Trehalose-6-phosphate hydrolase, EC 3.2.1.122, 3.2.1.93
   H2O + Alpha,alpha'-Trehalose 6-phosphate → D-Glucose 6-phosphate + D-Glucose  (cytosol)
   Genes: k141_72_103
   Rhea 23008, 23009; KEGG R00837, R06113; MetaNetX MNXR104925

72. Trehalose-phosphatase, EC 3.1.3.12
   H2O + Alpha,alpha'-Trehalose 6-phosphate → Phosphate + Trehalose  (cytosol)
   Genes: k141_147_3 or k141_147_4 or k141_7_143
   Rhea 23420, 23421; KEGG R02778, R06228; MetaNetX MNXR104926

73. Maltose trehalose isomerase, EC 5.4.99.16
   Trehalose ⇌ Maltose  (cytosol)
   Genes: k141_133_24 or k141_72_103
   Rhea 15145, 15146; KEGG R01557, R06218; MetaNetX MNXR101757

74. Amylomaltase (maltotriose), EC 2.4.1.25
   Maltose + Maltotriose → D-Glucose + Maltotetraose  (cytosol)
   Genes: k141_56_74
   MetaNetX MNXR95800

75. Amylomaltase (maltotetraose), EC 2.4.1.25
   Maltose + Maltotetraose → D-Glucose + Maltopentaose  (cytosol)
   Genes: k141_56_74
   MetaNetX MNXR95801

76. Maltodextrin glucosidase (maltopentaose), EC 3.2.1.20, 3.2.1.74
   H2O + Maltopentaose → D-Glucose + Maltotetraose  (cytosol)
   Genes: k141_145_101 or k141_72_103 or k141_74_159
   MetaNetX MNXR101621

77. Maltodextrin glucosidase (maltotetraose)
   H2O + Maltotetraose → D-Glucose + Maltotriose  (cytosol)
   Genes: k141_145_101 or k141_72_103 or k141_74_159
   MetaNetX MNXR101620

78. Maltodextrin glucosidase (maltotriose), EC 3.2.1.20
   H2O + Maltotriose → D-Glucose + Maltose  (cytosol)
   Genes: k141_145_101 or k141_72_103 or k141_74_159
   MetaNetX MNXR101619

79. Alpha,alpha-trehalase, EC 3.2.1.28
   H2O + Trehalose → 2 D-Glucose  (cytosol)
   Genes: k141_133_77 or k141_162_76
   Rhea 20868, 20869; KEGG R00010, R06103; MetaNetX MNXR95163

80. UDPglucose--hexose-1-phosphate uridylyltransferase, EC 2.7.7.12
   Alpha-D-Galactose 1-phosphate + UDPglucose ⇌ D-Glucose 1-phosphate + UDPgalactose  (cytosol)
   Genes: k141_74_223
   Rhea 13989, 13990; KEGG R00955; MetaNetX MNXR143436

81. UDPglucose 4-epimerase, EC 5.1.3.2
   UDPglucose ⇌ UDPgalactose  (cytosol)
   Genes: k141_158_25 or k141_64_53 or k141_74_222
   Rhea 22168, 22169; KEGG R00291; MetaNetX MNXR143428

82. Alpha-amylase (periplasm)
   1,4-alpha-D-glucan → Maltohexaose  (periplasm)
   Genes: k141_133_24
   MetaNetX MNXR95153

83. Arbutin 6-phosphate glucohydrolase, EC 3.2.1.86
   Arbutin 6-phosphate + H2O → D-Glucose 6-phosphate + Hydroquinone  (cytosol)
   Genes: k141_147_165 or k141_30_57 or k141_47_153 or k141_53_65 or (k141_147_165 and k141_53_65)
   MetaNetX MNXR95165

84. N-acetylmuramate 6-phosphate hydrolase, EC 4.2.1.126
   N-acetylmuramate 6-phosphate + H2O → N-Acetyl-D-glucosamine 6-phosphate + D-Lactate  (cytosol)
   Genes: k141_104_154
   Rhea 26410, 26411; KEGG R08555; MetaNetX MNXR95273

85. N-acetylglucosamine-6-phosphate deacetylase, EC 3.5.1.25
   N-Acetyl-D-glucosamine 6-phosphate + H2O → Acetate + D-Glucosamine 6-phosphate  (cytosol)
   Genes: k141_107_100 or k141_7_123
   Rhea 22936, 22937; KEGG R02059; MetaNetX MNXR95528

86. Glucosamine-6-phosphate deaminase, EC 3.5.99.6
   D-Glucosamine 6-phosphate + H2O → D-Fructose 6-phosphate + Ammonium  (cytosol)
   Genes: k141_107_101 or k141_7_117
   KEGG R00765; MetaNetX MNXR99905

87. N-acetylmannosamine 6-phosphate epimerase, EC 5.1.3.9
   N-Acetyl-D-mannosamine 6-phosphate ⇌ N-Acetyl-D-glucosamine 6-phosphate  (cytosol)
   Genes: k141_158_14 or k141_7_47
   Rhea 25257, 25258; KEGG R02087; MetaNetX MNXR95804

88. N-Acetylneuraminate lyase, EC 4.1.3.3
   N-Acetylneuraminate → N-Acetyl-D-mannosamine + Pyruvate  (cytosol)
   Genes: k141_7_45
   Rhea 23296, 23297; KEGG R01811; MetaNetX MNXR95296

89. N-acetyl-D-mannosamine kinase, EC 2.7.1.60
   N-Acetyl-D-mannosamine + ATP → N-Acetyl-D-mannosamine 6-phosphate + ADP + H+  (cytosol)
   Genes: k141_7_48
   Rhea 25253, 25254; KEGG R02705; MetaNetX MNXR95805

90. Adenosine hydrolase, EC 3.2.2.1, 3.2.2.7, 3.2.2.8
   Adenosine + H2O → Adenine + D-Ribose  (cytosol)
   Genes: k141_107_86 or k141_128_113 or k141_35_107
   Rhea 18669, 18670; KEGG R01245; MetaNetX MNXR95459

91. Ribokinase, EC 2.7.1.15
   ATP + D-Ribose → ADP + H+ + Alpha-D-Ribose 5-phosphate  (cytosol)
   Genes: k141_104_96 or k141_115_30 or k141_75_91
   MetaNetX MNXR103431

92. Phosphopentomutase, EC 5.4.2.2, 5.4.2.7
   Alpha-D-Ribose 1-phosphate ⇌ Alpha-D-Ribose 5-phosphate  (cytosol)
   Genes: k141_27_130 or k141_35_159 or k141_56_37 or k141_7_88
   MetaNetX MNXR103115

93. Ribose 5-phosphate phosphatase
   H2O + Alpha-D-Ribose 5-phosphate → Phosphate + D-Ribose  (cytosol)
   Genes: k141_104_41 or k141_107_98 or k141_30_35 or k141_74_155 or k141_75_40
   MetaNetX MNXR103410

94. Alcohol dehydrogenase (butanol), EC 1.1.1.-
   Butanol + NAD+ ⇌ Butanal + H+ + NADH  (cytosol)
   Genes: k141_133_4 or k141_162_35
   Rhea 33199, 33200; KEGG R03544; MetaNetX MNXR95728

95. Aldehyde dehydrogenase (butanal, NAD)
   Butanal + H2O + NAD+ → Butyrate (n-C4:0) + 2 H+ + NADH  (cytosol)
   Genes: k141_48_18
   MetaNetX MNXR95755

96. Acetyl-CoA:butyrate-CoA transferase, EC 2.8.3.8
   Acetyl-CoA + Butyrate (n-C4:0) → Acetate + Butanoyl-CoA  (cytosol)
   Genes: k141_128_171 and k141_128_172
   MetaNetX MNXR96217

97. Aldehyde dehydrogenase (phenylacetaldehyde, NAD), EC 1.2.1.39, 1.2.1.5
   H2O + NAD+ + Phenylacetaldehyde ⇌ 2 H+ + NADH + Phenylacetic acid  (cytosol)
   Genes: k141_104_172 or k141_109_37 or k141_133_5 or k141_48_18 or k141_70_60 or k141_72_183
   Rhea 21392, 21393; KEGG R02536; MetaNetX MNXR95743

98. Phenylacetate-CoA ligase, EC 6.2.1.30
   ATP + CoA + Phenylacetic acid → AMP + Phenylacetyl-CoA + Diphosphate  (cytosol)
   Genes: k141_3_12
   Rhea 20956, 20957; KEGG R02539; MetaNetX MNXR102315

99. Ring 1,2-phenylacetyl-CoA epoxidase (NADPH)
   H+ + NADPH + O2 + Phenylacetyl-CoA → H2O + NADP+ + Ring 1,2-epoxyphenylacetyl-CoA  (cytosol)
   Genes: k141_3_2 and k141_3_3 and k141_3_4 and k141_3_5 and k141_3_6
   MetaNetX MNXR102314

100. Ring 1,2-epoxyphenylacetyl-CoA isomerase (oxepin-CoA forming)
   Ring 1,2-epoxyphenylacetyl-CoA ⇌ 2-oxepin-2(3H)-ylideneacetyl-CoA  (cytosol)
   Genes: k141_3_8
   MetaNetX MNXR103993

101. Oxepin-CoA hydrolase/ 3-oxo-5,6-dehydrosuberyl-CoA semialdehyde dehydrogenase (NADP+)
   2-oxepin-2(3H)-ylideneacetyl-CoA + 2 H2O + NADP+ → 3-oxo-5,6-dehydrosuberyl-CoA + 2 H+ + NADPH  (cytosol)
   Genes: k141_3_1
   Rhea 34875, 34876; MetaNetX MNXR102240

102. 3-oxo-5,6-dehydrosuberyl-CoA thiolase, EC 2.3.1.223
   3-oxo-5,6-dehydrosuberyl-CoA + CoA → 2,3-dehydroadipyl-CoA + Acetyl-CoA  (cytosol)
   Genes: k141_3_11 and k141_3_8
   Rhea 34439, 34440; MetaNetX MNXR102241

103. 2,3-dehydroadipyl-CoA hydratase, EC 4.2.1.17
   2,3-dehydroadipyl-CoA + H2O ⇌ (3S)-3-Hydroxyadipyl-CoA  (cytosol)
   Genes: k141_104_88 or k141_3_7 or k141_88_80
   Rhea 34863, 34864; MetaNetX MNXR97357

104. 3-hydroxyadipyl-CoA dehydrogenase (NAD+), EC 1.1.1.157, 1.1.1.35
   (3S)-3-Hydroxyadipyl-CoA + NAD+ ⇌ H+ + NADH + 3-Oxoadipyl-CoA  (cytosol)
   Genes: k141_3_9
   Rhea 34851, 34852; KEGG R06941; MetaNetX MNXR100555

Subsystem: Alternate Carbon Metabolism